De Novo Triacylglycerol Biosynthesis TG(22:0/18:4(6Z,9Z,12Z,15Z)/22:4(7Z,10Z,13Z,16Z)) (SMP0019976, PW020851)

Organism: Homo sapiens
Category: Metabolic

Steps:
1. NADH + Dihydroxyacetone phosphate + Hydrogen Ion => NAD + Glycerol 3-phosphate; catalyst: Glycerol-3-phosphate dehydrogenase [NAD(+)], cytoplasmic (GPD1)
2. Docosanoyl-CoA + Glycerol 3-phosphate => Coenzyme A + LPA(22:0/0:0); catalyst: Glycerol-3-phosphate acyltransferase 1, mitochondrial (GPAM)
3. LPA(22:0/0:0) + Stearidonoyl-CoA => Coenzyme A + PA(22:0/18:4(6Z,9Z,12Z,15Z)); catalyst: 1-acyl-sn-glycerol-3-phosphate acyltransferase alpha (AGPAT1)
4. PA(22:0/18:4(6Z,9Z,12Z,15Z)) + Water => DG(22:0/18:4(6Z,9Z,12Z,15Z)/0:0) + Phosphate; catalyst: Phosphatidate phosphatase LPIN1 (LPIN1)
5. DG(22:0/18:4(6Z,9Z,12Z,15Z)/0:0) + Adrenoyl-CoA => Coenzyme A + TG(22:0/18:4(6Z,9Z,12Z,15Z)/22:4(7Z,10Z,13Z,16Z)); catalyst: Diacylglycerol O-acyltransferase 1 (DGAT1)

Linked pathways:
Glycolysis via Dihydroxyacetone phosphate

Proteins:
Glycerol-3-phosphate acyltransferase 1, mitochondrial (GPAM, Q9HCL2); Glycerol-3-phosphate dehydrogenase [NAD(+)], cytoplasmic (GPD1, P21695); 1-acyl-sn-glycerol-3-phosphate acyltransferase alpha (AGPAT1, Q99943); Diacylglycerol O-acyltransferase 1 (DGAT1, O75907); Phosphatidate phosphatase LPIN1 (LPIN1, Q14693)

Metabolites:
Adrenoyl-CoA; Coenzyme A; DG(22:0/18:4(6Z,9Z,12Z,15Z)/0:0); Dihydroxyacetone phosphate; Docosanoyl-CoA; Glycerol 3-phosphate; Hydrogen Ion; LPA(22:0/0:0); NAD; NADH; PA(22:0/18:4(6Z,9Z,12Z,15Z)); Phosphate; Stearidonoyl-CoA; TG(22:0/18:4(6Z,9Z,12Z,15Z)/22:4(7Z,10Z,13Z,16Z)); Water

Description:
A triglyceride (TG, triacylglycerol, TAG, or triacylglyceride) is an ester derived from glycerol and three fatty acids. Triglycerides are the main constituents of body fat in humans and other animals, as well as vegetable fat. They are also present in the blood to enable the bidirectional transference of adipose fat and blood glucose from the liver, and are a major component of human skin oils. (Wikipedia) De novo biosynthesis of triglycerides is also known as the phosphatidic acid pathway, and it is mainly associated with the liver and adipose tissue. All membrane-localized enzymes are coloured dark green in the image. First, dihydroxyacetone phosphate (or glycerone phosphate) from glycolysis is used by the cytosolic enzyme glycerol-3-phosphate dehydrogenase [NAD(+)] to synthesize sn-glycerol 3-phosphate. Second, the mitochondrial outer membrane enzyme glycerol-3-phosphate acyltransferase esterifies an acyl-group to the sn-1 position of sn-glycerol 3-phosphate to form 1-acyl-sn-glycerol 3-phosphate (lysophosphatidic acid or LPA). The next three steps are localized to the endoplasmic reticulum membrane. The enzyme 1-acyl-sn-glycerol-3-phosphate acyltransferase converts LPA into phosphatidic acid (1,2-diacyl-sn-glycerol 3-phosphate) by esterifying an acyl-group to the sn-2 position of the glycerol backbone. Next, magnesium-dependent phosphatidate phosphatase catalyzes the conversion of phosphatidic acid into diacylglycerol. Last, the enzyme diacylglycerol O-acyltransferase synthesizes triacylglycerol from diacylglycerol and a fatty acyl-CoA.

References:
PMID 18238778, PMID 21873652, PMID 16214399, PMID 8944226, PMID 24549054, PMID 7772607, PMID 14702039, PMID 17974005